Organism: Mus musculus
Category: Metabolic

Description
A triglyceride (TG, triacylglycerol, TAG, or triacylglyceride) is an ester derived from glycerol and three fatty acids. Triglycerides are the main constituents of body fat in humans and other animals, as well as vegetable fat. They are also present in the blood to enable the bidirectional transference of adipose fat and blood glucose from the liver, and are a major component of human skin oils (Wikipedia). De novo biosynthesis of triglycerides is also known as the phosphatidic acid pathway, and it is mainly associated with the liver and adipose tissue. All membrane-localized enzymes are coloured dark green in the image. First, dihydroxyacetone phosphate (or glycerone phosphate) from glycolysis is used by the cytosolic enzyme glycerol-3-phosphate dehydrogenase [NAD(+)] to synthesize sn-glycerol 3-phosphate. Second, the mitochondrial outer membrane enzyme glycerol-3-phosphate acyltransferase esterifies an acyl-group to the sn-1 position of sn-glycerol 3-phosphate to form 1-acyl-sn-glycerol 3-phosphate (lysophosphatidic acid or LPA). The next three steps are localized to the endoplasmic reticulum membrane. The enzyme 1-acyl-sn-glycerol-3-phosphate acyltransferase converts LPA into phosphatidic acid (1,2-diacyl-sn-glycerol 3-phosphate) by esterifying an acyl-group to the sn-2 position of the glycerol backbone. Next, magnesium-dependent phosphatidate phosphatase catalyzes the conversion of phosphatidic acid into diacylglycerol. Last, the enzyme diacylglycerol O-acyltransferase synthesizes triacylglycerol from diacylglycerol and a fatty acyl-CoA.

Steps
1. NADH + Dihydroxyacetone phosphate + Hydrogen Ion => NAD + Glycerol 3-phosphate; enzyme: Glycerol-3-phosphate dehydrogenase [NAD(+)], cytoplasmic (Gpd1)
2. Tetradecanoyl-CoA + Glycerol 3-phosphate => Coenzyme A + LPA(14:0/0:0); enzyme: Glycerol-3-phosphate acyltransferase 1, mitochondrial (Gpam)
3. Transport: LPA(14:0/0:0) [Mitochondrial Outer Membrane] => LPA(14:0/0:0) [Endoplasmic Reticulum Membrane]
4. Arachidonyl-CoA + LPA(14:0/0:0) => Coenzyme A + PA(14:0/20:4(5Z,8Z,11Z,14Z)); enzyme: 1-acyl-sn-glycerol-3-phosphate acyltransferase beta (Agpat2)
5. PA(14:0/20:4(5Z,8Z,11Z,14Z)) + Water => DG(14:0/20:4(5Z,8Z,11Z,14Z)/0:0) + Phosphate; enzyme: Phosphatidate phosphatase LPIN1 (Lpin1)
6. DG(14:0/20:4(5Z,8Z,11Z,14Z)/0:0) + Docosadienoyl-CoA => Coenzyme A + TG(14:0/20:4(5Z,8Z,11Z,14Z)/22:2(13Z,16Z)); enzyme: Diacylglycerol O-acyltransferase 1 (Dgat1)

Linked pathways
Glycolysis via Dihydroxyacetone phosphate

Proteins
Diacylglycerol O-acyltransferase 1 (Dgat1, Q9Z2A7); Glycerol-3-phosphate acyltransferase 1, mitochondrial (Gpam, Q61586); Phosphatidate phosphatase LPIN1 (Lpin1, Q91ZP3); 1-acyl-sn-glycerol-3-phosphate acyltransferase beta (Agpat2, Q8K3K7); Glycerol-3-phosphate dehydrogenase [NAD(+)], cytoplasmic (Gpd1, P13707)

Metabolites
Arachidonyl-CoA; Coenzyme A; DG(14:0/20:4(5Z,8Z,11Z,14Z)/0:0); Dihydroxyacetone phosphate; Docosadienoyl-CoA; Glycerol 3-phosphate; Hydrogen Ion; LPA(14:0/0:0); NAD; NADH; PA(14:0/20:4(5Z,8Z,11Z,14Z)); Phosphate; TG(14:0/20:4(5Z,8Z,11Z,14Z)/22:2(13Z,16Z)); Tetradecanoyl-CoA; Water

Pathway: De Novo Triacylglycerol Biosynthesis TG(14:0/20:4(5Z,8Z,11Z,14Z)/22:2(13Z,16Z)) (SMP0064264, PW065274)